bin6_SPAdes_re-assembly_contigs.fa_assembly.RAST.mdl (vicru93/Community-scale-metabolic-modelling-in-AD): Arginine and proline metabolism
Organism: an organism or community that the file does not name
19 reactions and 28 genes.
The model file names no subsystems; reactions are grouped by the subsystem or pathway that their identifiers have in BiGG, VMH, KEGG or MetaCyc, so a group may be only a fragment of its pathway.

1. N2-Acetyl-L-ornithine:2-oxoglutarate aminotransferase, EC 2.6.1.11
   2-Oxoglutarate + N-Acetylornithine <=> L-Glutamate + 2-Acetamido-5-oxopentanoate  (cytosol)
   Genes: bin6_SPAdes_re-assembly_contigs.fa_assembly.RAST.CDS.2028_mRNA and bin6_SPAdes_re-assembly_contigs.fa_assembly.RAST.CDS.2028

2. ATP:L-glutamate 5-phosphotransferase, EC 2.7.2.11
   ATP + L-Glutamate => ADP + L-Glutamyl 5-phosphate  (cytosol)
   Genes: bin6_SPAdes_re-assembly_contigs.fa_assembly.RAST.CDS.21

3. L-glutamate-5-semialdehyde:NADP+ 5-oxidoreductase (phosphorylating), EC 1.2.1.41
   NADPH + H+ + L-Glutamyl 5-phosphate => NADP + Phosphate + L-Glutamate5-semialdehyde  (cytosol)
   Genes: bin6_SPAdes_re-assembly_contigs.fa_assembly.RAST.CDS.20 and bin6_SPAdes_re-assembly_contigs.fa_assembly.RAST.CDS.20_mRNA

4. L-glutamate 5-semialdehyde dehydratase (spontaneous)
   L-Glutamate5-semialdehyde => H2O + H+ + 1-Pyrroline-5-carboxylate  (cytosol)

5. L-Proline:NADP+ 5-oxidoreductase, EC 1.5.1.2
   NADP + L-Proline <=> NADPH + 2 H+ + 1-Pyrroline-5-carboxylate  (cytosol)
   Genes: bin6_SPAdes_re-assembly_contigs.fa_assembly.RAST.CDS.1544 and bin6_SPAdes_re-assembly_contigs.fa_assembly.RAST.CDS.1544_mRNA

6. L-Proline:NAD+ 5-oxidoreductase, EC 1.5.1.2
   NAD + L-Proline <=> NADH + 2 H+ + 1-Pyrroline-5-carboxylate  (cytosol)
   Genes: bin6_SPAdes_re-assembly_contigs.fa_assembly.RAST.CDS.1544 and bin6_SPAdes_re-assembly_contigs.fa_assembly.RAST.CDS.1544_mRNA

7. Acetyl-CoA:L-glutamate N-acetyltransferase, EC 2.3.1.1
   Acetyl-CoA + L-Glutamate => CoA + H+ + N-Acetyl-L-glutamate  (cytosol)
   Genes: bin6_SPAdes_re-assembly_contigs.fa_assembly.RAST.CDS.2026 or (bin6_SPAdes_re-assembly_contigs.fa_assembly.RAST.CDS.259 and bin6_SPAdes_re-assembly_contigs.fa_assembly.RAST.CDS.259_mRNA)

8. N2-Acetyl-L-ornithine:L-glutamate N-acetyltransferase, EC 2.3.1.35
   L-Glutamate + N-Acetylornithine <=> Ornithine + N-Acetyl-L-glutamate  (cytosol)
   Genes: bin6_SPAdes_re-assembly_contigs.fa_assembly.RAST.CDS.2026

9. L-ornithine carboxy-lyase (putrescine-forming), EC 4.1.1.17
   Ornithine + H+ => CO2 + Putrescine  (cytosol)
   Genes: bin6_SPAdes_re-assembly_contigs.fa_assembly.RAST.CDS.1518_mRNA and bin6_SPAdes_re-assembly_contigs.fa_assembly.RAST.CDS.1518

10. N2-Acetyl-L-ornithine amidohydrolase, EC 3.5.1.16, 3.5.1.14
   H2O + N-Acetylornithine <=> Acetate + Ornithine  (cytosol)
   Genes: bin6_SPAdes_re-assembly_contigs.fa_assembly.RAST.CDS.2665 and bin6_SPAdes_re-assembly_contigs.fa_assembly.RAST.CDS.2665_mRNA

11. N-acetyl-L-citrulline amidohydrolase, EC 3.5.1.16
   H2O + N-Acetyl-L-citrulline <=> Acetate + Citrulline  (cytosol)
   Genes: bin6_SPAdes_re-assembly_contigs.fa_assembly.RAST.CDS.2665 and bin6_SPAdes_re-assembly_contigs.fa_assembly.RAST.CDS.2665_mRNA

12. Carbamoyl-phosphate:L-ornithine carbamoyltransferase, EC 2.1.3.3
   Ornithine + Carbamoylphosphate => Phosphate + H+ + Citrulline  (cytosol)
   Genes: bin6_SPAdes_re-assembly_contigs.fa_assembly.RAST.CDS.1006_mRNA and bin6_SPAdes_re-assembly_contigs.fa_assembly.RAST.CDS.1006

13. ATP:N-acetyl-L-glutamate 5-phosphotransferase, EC 2.7.2.8
   ATP + N-Acetyl-L-glutamate <=> ADP + n-acetylglutamyl-phosphate  (cytosol)
   Genes: bin6_SPAdes_re-assembly_contigs.fa_assembly.RAST.CDS.2027 and bin6_SPAdes_re-assembly_contigs.fa_assembly.RAST.CDS.2027_mRNA

14. N-acetyl-L-glutamate-5-semialdehyde:NADP+ 5-oxidoreductase (phosphrylating), EC 1.2.1.38
   NADPH + H+ + n-acetylglutamyl-phosphate => NADP + Phosphate + 2-Acetamido-5-oxopentanoate  (cytosol)
   Genes: bin6_SPAdes_re-assembly_contigs.fa_assembly.RAST.CDS.255_mRNA and bin6_SPAdes_re-assembly_contigs.fa_assembly.RAST.CDS.255

15. 4-Guanidinobutanamide amidohydrolase, EC 3.5.1.4
   H2O + 4-Guanidinobutanamide => NH3 + 4-Guanidinobutanoate  (cytosol)
   Genes: bin6_SPAdes_re-assembly_contigs.fa_assembly.RAST.CDS.1505 and bin6_SPAdes_re-assembly_contigs.fa_assembly.RAST.CDS.1505_mRNA

16. L-arginine carboxy-lyase (agmatine-forming), EC 4.1.1.19
   L-Arginine + H+ => CO2 + Agmatine  (cytosol)
   Genes: bin6_SPAdes_re-assembly_contigs.fa_assembly.RAST.CDS.1521_mRNA and bin6_SPAdes_re-assembly_contigs.fa_assembly.RAST.CDS.1521

17. Agmatine amidinohydrolase, EC 3.5.3.11
   H2O + Agmatine => Urea + Putrescine  (cytosol)
   Genes: bin6_SPAdes_re-assembly_contigs.fa_assembly.RAST.CDS.1520 and bin6_SPAdes_re-assembly_contigs.fa_assembly.RAST.CDS.1520_mRNA

18. rxn05129
   Phosphocreatine => Phosphate + Creatinine  (cytosol)

19. Creatinine iminohydrolase, EC 3.5.4.21, 3.5.4.1
   H2O + H+ + Creatinine <=> NH3 + N-Methylhydantoin  (cytosol)
   Genes: bin6_SPAdes_re-assembly_contigs.fa_assembly.RAST.CDS.494_mRNA and bin6_SPAdes_re-assembly_contigs.fa_assembly.RAST.CDS.494